Arginine and proline metabolism in [Clostridium] cellulosi
Subsystem of KBase model GCF_000953215.1, a genome-scale metabolic model of [Clostridium] cellulosi. It holds 14 reactions and 11 genes.
The model file names no subsystems; reactions are grouped by the subsystem or pathway that their identifiers have in BiGG, VMH, KEGG or MetaCyc, so a group may be only a fragment of its pathway.

1. N2-Acetyl-L-ornithine:2-oxoglutarate aminotransferase (rxn01637_c0), EC 2.6.1.11
   2-Oxoglutarate + N-Acetylornithine <-> L-Glutamate + 2-Acetamido-5-oxopentanoate  (cytosol)
   Genes: CCDG5_RS08380

2. ATP:L-glutamate 5-phosphotransferase (rxn00179_c0), EC 2.7.2.11
   ATP + L-Glutamate <-> ADP + L-Glutamyl 5-phosphate  (cytosol)
   Genes: CCDG5_RS02540

3. L-glutamate-5-semialdehyde:NADP+ 5-oxidoreductase (phosphorylating) (rxn02373_c0), EC 1.2.1.41
   NADPH + H+ + L-Glutamyl 5-phosphate -> NADP + Phosphate + L-Glutamate5-semialdehyde  (cytosol)
   Genes: CCDG5_RS02545

4. L-glutamate 5-semialdehyde dehydratase (spontaneous) (rxn02374_c0)
   L-Glutamate5-semialdehyde -> H2O + H+ + 1-Pyrroline-5-carboxylate  (cytosol)

5. L-Proline:NADP+ 5-oxidoreductase (rxn00931_c0), EC 1.5.1.2
   NADP + L-Proline <-> NADPH + 2 H+ + 1-Pyrroline-5-carboxylate  (cytosol)
   Genes: CCDG5_RS05300

6. L-Proline:NAD+ 5-oxidoreductase (rxn00929_c0), EC 1.5.1.2
   NAD + L-Proline <-> NADH + 2 H+ + 1-Pyrroline-5-carboxylate  (cytosol)
   Genes: CCDG5_RS05300

7. Acetyl-CoA:L-glutamate N-acetyltransferase (rxn00192_c0), EC 2.3.1.1
   Acetyl-CoA + L-Glutamate -> CoA + H+ + N-Acetyl-L-glutamate  (cytosol)
   Genes: CCDG5_RS08390

8. N2-Acetyl-L-ornithine:L-glutamate N-acetyltransferase (rxn01636_c0), EC 2.3.1.35
   L-Glutamate + N-Acetylornithine <-> Ornithine + N-Acetyl-L-glutamate  (cytosol)
   Genes: CCDG5_RS08390

9. Carbamoyl-phosphate:L-ornithine carbamoyltransferase (rxn01019_c0), EC 2.1.3.3
   Ornithine + Carbamoylphosphate -> Phosphate + H+ + Citrulline  (cytosol)
   Genes: CCDG5_RS08375

10. L-ornithine carboxy-lyase (putrescine-forming) (rxn00470_c0), EC 4.1.1.17
   Ornithine + H+ -> CO2 + Putrescine  (cytosol)

11. ATP:N-acetyl-L-glutamate 5-phosphotransferase (rxn01917_c0), EC 2.7.2.8
   ATP + N-Acetyl-L-glutamate <-> ADP + n-acetylglutamyl-phosphate  (cytosol)
   Genes: CCDG5_RS08385

12. N-acetyl-L-glutamate-5-semialdehyde:NADP+ 5-oxidoreductase (phosphrylating) (rxn02465_c0), EC 1.2.1.38
   NADPH + H+ + n-acetylglutamyl-phosphate -> NADP + Phosphate + 2-Acetamido-5-oxopentanoate  (cytosol)
   Genes: CCDG5_RS08395

13. L-arginine carboxy-lyase (agmatine-forming) (rxn00405_c0), EC 4.1.1.19
   L-Arginine + H+ -> CO2 + Agmatine  (cytosol)
   Genes: CCDG5_RS06125 and CCDG5_RS08545

14. Agmatine amidinohydrolase (rxn00858_c0), EC 3.5.3.11
   H2O + Agmatine -> Urea + Putrescine  (cytosol)
   Genes: CCDG5_RS01505